One subsystem of AGORA2 Micrococcus luteus SK58, a genome-scale metabolic model of Micrococcus luteus SK58, version 2.01: 12 reactions and 13 genes.
Reactions are grouped by the subsystem they have in other AGORA2 strains.

- 5-amino-1-(5-phospho-D-ribosyl)imidazole + Water => 4-Amino-5-hydroxymethyl-2-methylpyrimidine + glycolaldehyde + 0.5 O2 + hydrogenphosphate in the cytoplasm. 4-amino-5-hydroxymethyl-2-methylpyrimidine synthetase, encoded by HMPREF0569_RS09035.
- 4-Amino-5-hydroxymethyl-2-methylpyrimidine + ATP => 4-Amino-2-methyl-5-phosphomethylpyrimidine + ADP + proton in the cytoplasm. hydroxymethylpyrimidine kinase (ATP) (EC 2.7.1.49), encoded by HMPREF0569_RS09025.
- 4-Amino-2-methyl-5-phosphomethylpyrimidine + ATP => 2-Methyl-4-amino-5-hydroxymethylpyrimidine diphosphate + ADP in the cytoplasm. phosphomethylpyrimidine kinase (EC 2.7.4.7), encoded by 596312.3.1746_18.peg.
- 2-Methyl-4-amino-5-hydroxymethylpyrimidine diphosphate + 4-Methyl-5-(2-phosphoethyl)-thiazole + proton => Diphosphate + Thiamin monophosphate in the cytoplasm. thiamine-phosphate diphosphorylase (EC 2.5.1.3), encoded by HMPREF0569_RS09015.
- 2-Methyl-4-amino-5-hydroxymethylpyrimidine diphosphate + 4-Methyl-5-[2-(phosphonooxy)ethyl]-1,3-thiazole-2-carboxylate + 2 proton <=> Carbon dioxide + Diphosphate + Thiamin monophosphate in the cytoplasm. Thiamine-phosphate diphosphorylase, encoded by 596312.3.1745_5.peg.
- 5-amino-1-(5-phospho-D-ribosyl)imidazole + Water + Nicotinamide adenine dinucleotide => 4-Amino-2-methyl-5-phosphomethylpyrimidine + 2 Formate + 3 proton + Nicotinamide adenine dinucleotide - reduced in the cytoplasm. 4-amino-2-methyl-5-phosphomethylpyrimidine synthetase, no gene assigned.
- 5-amino-1-(5-phospho-D-ribosyl)imidazole + S-Adenosyl-L-methionine => 4-Amino-2-methyl-5-phosphomethylpyrimidine + carbon monoxide + 5-Deoxyadenosine + Formate + 2 proton + L-methionine in the cytoplasm. 4-amino-2-methyl-5-phosphomethylpyrimidine synthetase, encoded by 596312.3.1748_16.peg.
- Glycine + O2 => Hydrogen peroxide + Iminoglycine in the cytoplasm. Glycine oxidase (EC 1.4.3.19), encoded by 596312.3.1744.peg.
- 1-deoxy-D-xylulose 5-phosphate + Iminoglycine + Thiocarboxy-[ThiS protein] <=> 2-[(2R,5Z)-2-Carboxy-4-methylthiazol-5(2H)-ylidene]ethyl phosphate + 2 Water + proton + [ThiS protein] in the cytoplasm. Thiazole synthase, encoded by 596312.3.1742.peg.
- Glycine + Water + O2 => glyoxylate + Hydrogen peroxide + Ammonium in the cytoplasm. Glycine oxidase (EC 1.4.3.19, 1.4.3.3), encoded by HMPREF0569_RS09010.
- ATP + L-cysteine + 1-deoxy-D-xylulose 5-phosphate + L-tyrosine => 4-Hydroxy-benzyl alcohol + 4-Methyl-5-(2-phosphoethyl)-thiazole + L-alanine + AMP + Carbon dioxide + Water + proton + Diphosphate in the cytoplasm. thiazole phosphate synthesis, encoded by HMPREF0569_RS08995 and HMPREF0569_RS09000 and unknown gene and (HMPREF0569_RS02930 or HMPREF0569_RS03640) and unknown genes.
- ATP + Thiamin => AMP + proton + Thiamine diphosphate in the cytoplasm. Thiamin Pyrophosphokinase (Ec 2.7.6.2), no gene assigned.

Subsystem: Thiamine metabolism